One subsystem of Model Exported from COBRA Toolbox (segrelab/Prochlorococcus_Model), a genome-scale metabolic model of Prochlorococcus marinus subsp. pastoris str. CCMP1986: 6 reactions and 9 genes.

- ATP + Sulfate -> Diphosphate + Adenylyl sulfate in the cytoplasm. ATP:sulfate adenylyltransferase, encoded by COBRAProtein91.
- ATP + Adenylyl sulfate -> ADP + 3-Phosphoadenylyl sulfate in the cytoplasm. ATP:adenylylsulfate 3-phosphotransferase, encoded by COBRAProtein60.
- H2O + 3-Phosphoadenylyl sulfate -> Orthophosphate + Adenylyl sulfate in the cytoplasm. 3-Phospho-5-adenylyl sulfate 3-phosphohydrolase, encoded by COBRAProtein30 and COBRAProtein326 and COBRAProtein409.
- 3-Phosphoadenylyl sulfate + Thioredoxin -> Adenosine 3_5-bisphosphate + Sulfite + Thioredoxin disulfide in the cytoplasm. adenosine 3,5-bisphosphate,sulfite:oxidized-thioredoxin oxidoreductase, encoded by COBRAProtein26.
- 8 H+ + Sulfite + 6 Reduced ferredoxin -> 3 H2O + 6 Oxidized ferredoxin + Hydrogen sulfide in the cytoplasm. Hydrogen-sulfide:ferredoxin oxidoreductase, encoded by COBRAProtein276.
- Succinate + L-Cystathionine -> L-Cysteine + O-Succinyl-L-homoserine in the cytoplasm. cystathionine gamma-synthase, encoded by COBRAProtein159 and COBRAProtein160.

Subsystem: Sulfur metabolism